Vitamin B6 metabolism in Acinetobacter radioresistens SK82
Subsystem of AGORA2 Acinetobacter radioresistens SK82, a genome-scale metabolic model of Acinetobacter radioresistens SK82, version 2.01. It holds 14 reactions and 14 genes.

- D-Erythrose 4-phosphate + Water + Nicotinamide adenine dinucleotide <=> 4-Phospho-D-erythronate + 2 proton + Nicotinamide adenine dinucleotide - reduced in the cytosol. Erythrose 4-phosphate dehydrogenase (EC 1.2.1.72), encoded by ACIRA0001_RS07950.
- 4-Phospho-D-erythronate + Nicotinamide adenine dinucleotide <=> proton + Nicotinamide adenine dinucleotide - reduced + 2-Oxo-3-hydroxy-4-phosphobutanoate in the cytosol. Erythronate 4-phosphate (4per) dehydrogenase (EC 1.1.1.290), encoded by 596318.3.2159_3.peg.
- L-glutamate + 2-Oxo-3-hydroxy-4-phosphobutanoate <=> 2-Oxoglutarate + O-Phospho-4-hydroxy-L-threonine in the cytosol. O-Phospho-4-hydroxy-L-threonine:2-oxoglutarate aminotransferase (EC 2.6.1.52), encoded by 596318.3.2140.peg.
- Water + O-Phospho-4-hydroxy-L-threonine => 4-Hydroxy-L-threonine + hydrogenphosphate in the cytosol. 4-Hydroxy-L-threonine synthase (EC 4.2.3.1), encoded by WP_005017146.1 or ACIRA0001_RS14315.
- Nicotinamide adenine dinucleotide + O-Phospho-4-hydroxy-L-threonine <=> 2-Amino-3-oxo-4-phosphonooxybutyrate + proton + Nicotinamide adenine dinucleotide - reduced in the cytosol. NAD-dependent threonine 4-phosphate dehydrogenase (EC 1.1.1.262), encoded by 596318.3.1511_6.peg.
- 2-Amino-3-oxo-4-phosphonooxybutyrate + proton => 3-Amino-2-oxopropyl phosphate + Carbon dioxide in the cytosol. 4-hydroxythreonine-4-phosphate dehydrogenase (EC 1.1.1.262), encoded by ACIRA0001_RS07855.
- 3-Amino-2-oxopropyl phosphate + 1-deoxy-D-xylulose 5-phosphate => 2 Water + proton + Pyridoxine 5-phosphate + hydrogenphosphate in the cytosol. pyridoxine 5-phosphate synthase (EC 2.6.99.2), encoded by 596318.3.2558.peg.
- O2 + Pyridoxine 5-phosphate => Hydrogen peroxide + Pyridoxal 5-phosphate in the cytosol. Pyridoxine 5-Phosphate Oxidase (EC 1.4.3.5), encoded by 596318.3.1851.peg.
- Nicotinamide adenine dinucleotide + Pyridoxine 5-phosphate => proton + Nicotinamide adenine dinucleotide - reduced + Pyridoxal 5-phosphate in the cytosol. pyridoxine 5-phosphate oxidase (anaerboic (EC 1.4.3.5), no gene assigned.
- Nicotinamide adenine dinucleotide + O-Phospho-4-hydroxy-L-threonine <=> 3-Amino-2-oxopropyl phosphate + Carbon dioxide + Nicotinamide adenine dinucleotide - reduced in the cytosol. 4-(phosphonooxy)threonine:NAD oxidoreductase, encoded by ACIRA0001_RS07855.
- ATP + Pyridoxamine => ADP + proton + Pyridoxamine 5-phosphate in the cytosol. Pyridoxamine Kinase (EC 2.7.1.35), encoded by DOM24_RS13430 [WP_005405260.1] or ACIRA0001_RS10770 or ACIRA0001_RS03610.
- Water + O2 + Pyridoxamine 5-phosphate => Hydrogen peroxide + Ammonium + Pyridoxal 5-phosphate in the cytosol. Pyridoxamine 5-Phosphate Oxidase (EC 1.4.3.5), encoded by pdxH [WP_005017855.1] or ACIRA0001_RS09595.
- ATP + Pyridoxal => ADP + proton + Pyridoxal 5-phosphate in the cytosol. Pyridoxal Kinase (EC 2.7.1.35), encoded by ACIRA0001_RS03610 or ACIRA0001_RS10770 or DOM24_RS13430 [WP_005405260.1].
- ATP + Pyridoxine => ADP + proton + Pyridoxine 5-phosphate in the cytosol. Pyridoxine Kinase (EC 2.7.1.35), encoded by DOM24_RS13430 [WP_005405260.1] or ACIRA0001_RS10770 or ACIRA0001_RS03610.